A KEGG organism pathway
Organism: Solimonas sp. K1W22B-7 (Prokaryotes > Bacteria > other Gammaproteobacteria > Solimonas)
Derived from the reference map by orthology, which does not show that the pathway is active here.
Only part of this genome's gene assignments is listed here.

## Reaction sequence 1 (genes listed for only part of it)
(1) D-Fructose 6-phosphate => D-Glucosamine 6-phosphate. L-Glutamine + D-Fructose 6-phosphate <=> L-Glutamate + D-Glucosamine 6-phosphate (R00768, EC 2.6.1.16). Catalysed by glutamine---fructose-6-phosphate transaminase (isomerizing): glmS (D0B54_01020), glmS (D0B54_02650).
(2) D-Glucosamine 6-phosphate => alpha-D-Glucosamine 1-phosphate. Reaction R02060.
(3) alpha-D-Glucosamine 1-phosphate => N-Acetyl-alpha-D-glucosamine 1-phosphate. Acetyl-CoA + alpha-D-Glucosamine 1-phosphate <=> CoA + N-Acetyl-alpha-D-glucosamine 1-phosphate (R05332, EC 2.3.1.157). Catalysed by bifunctional UDP-N-acetylglucosamine pyrophosphorylase / glucosamine-1-phosphate N-acetyltransferase: glmU (D0B54_02645).
(4) N-Acetyl-alpha-D-glucosamine 1-phosphate => UDP-N-acetyl-alpha-D-glucosamine. UTP + N-Acetyl-alpha-D-glucosamine 1-phosphate <=> Diphosphate + UDP-N-acetyl-alpha-D-glucosamine (R00416, EC 2.7.7.23). Catalysed by bifunctional UDP-N-acetylglucosamine pyrophosphorylase / glucosamine-1-phosphate N-acetyltransferase: glmU.
(5) UDP-N-acetyl-alpha-D-glucosamine => UDP-N-acetyl-3-(1-carboxyvinyl)-D-glucosamine. Phosphoenolpyruvate + UDP-N-acetyl-alpha-D-glucosamine <=> UDP-N-acetyl-3-(1-carboxyvinyl)-D-glucosamine + Orthophosphate (R00660, EC 2.5.1.7). Catalysed by UDP-N-acetylglucosamine 1-carboxyvinyltransferase: murA (D0B54_04695).
(6) UDP-N-acetyl-3-(1-carboxyvinyl)-D-glucosamine => UDP-N-acetylmuramate. Reaction R03191 or R03192.

## Reaction sequence 2 (genes listed for only part of it)
(1) alpha-D-Glucose => alpha-D-Glucose 6-phosphate. ATP + alpha-D-Glucose <=> ADP + alpha-D-Glucose 6-phosphate (R01786, EC 2.7.1.2). Catalysed by glucokinase: glk (D0B54_17420).
(2) alpha-D-Glucose 6-phosphate => D-Glucose 1-phosphate. Reaction R00959.
(3) D-Glucose 1-phosphate => UDP-glucose. UTP + D-Glucose 1-phosphate <=> Diphosphate + UDP-glucose (R00289, EC 2.7.7.9). Catalysed by UTP--glucose-1-phosphate uridylyltransferase: galU (D0B54_13270).

## Reaction sequence 3 (genes listed for only part of it)
(1) D-Glucose 1-phosphate => CDP-glucose. CTP + D-Glucose 1-phosphate <=> Diphosphate + CDP-glucose (R00956, EC 2.7.7.33). Catalysed by glucose-1-phosphate cytidylyltransferase: rfbF (D0B54_15025).
(2) CDP-glucose => CDP-4-dehydro-6-deoxy-D-glucose. CDP-glucose <=> CDP-4-dehydro-6-deoxy-D-glucose + H2O (R02426, EC 4.2.1.45). Catalysed by CDP-glucose 4,6-dehydratase: rfbG (D0B54_15020).
(3) CDP-4-dehydro-6-deoxy-D-glucose => CDP-4-dehydro-3,6-dideoxy-D-glucose. CDP-4-dehydro-3,6-dideoxy-D-glucose + NAD+ + H2O <=> CDP-4-dehydro-6-deoxy-D-glucose + NADH + H+ (R03391, EC 1.17.1.1). Catalysed by CDP-4-dehydro-6-deoxyglucose reductase, E1: rfbH (D0B54_15015). Alternatively: CDP-4-dehydro-3,6-dideoxy-D-glucose + NADP+ + H2O <=> CDP-4-dehydro-6-deoxy-D-glucose + NADPH + H+ (R03392, EC 1.17.1.1). Catalysed by CDP-4-dehydro-6-deoxyglucose reductase, E1: rfbH.
(4) CDP-4-dehydro-3,6-dideoxy-D-glucose => CDP-abequose. Reaction R08711.

## Further reactions
* D-glycero-beta-D-manno-Heptose 1,7-bisphosphate => D-glycero-beta-D-manno-Heptose 1-phosphate. D-glycero-beta-D-manno-Heptose 1,7-bisphosphate + H2O <=> D-glycero-beta-D-manno-Heptose 1-phosphate + Orthophosphate (R05647, EC 3.1.3.82). Catalysed by D-glycero-D-manno-heptose 1,7-bisphosphate phosphatase: D0B54_01155.
* 3-Deoxy-D-manno-octulosonate => CMP-3-deoxy-D-manno-octulosonate. CTP + 3-Deoxy-D-manno-octulosonate <=> Diphosphate + CMP-3-deoxy-D-manno-octulosonate (R03351, EC 2.7.7.38). Catalysed by 3-deoxy-manno-octulosonate cytidylyltransferase (CMP-KDO synthetase): kdsB (D0B54_10710).
* D-glycero-alpha-D-manno-Heptose 1,7-bisphosphate => D-glycero-alpha-D-manno-Heptose 1-phosphate. D-glycero-alpha-D-manno-Heptose 1,7-bisphosphate + H2O <=> D-glycero-alpha-D-manno-Heptose 1-phosphate + Orthophosphate (R09771, EC 3.1.3.83). Catalysed by D-glycero-D-manno-heptose 1,7-bisphosphate phosphatase: D0B54_01155.
* N-Acetylmuramic acid alpha-1-phosphate => UDP-N-acetylmuramate. N-Acetylmuramic acid alpha-1-phosphate + UTP <=> UDP-N-acetylmuramate + Diphosphate (R11025, EC 2.7.7.99). Catalysed by N-acetyl-alpha-D-muramate 1-phosphate uridylyltransferase: D0B54_19615.
* UDP-glucuronate <=> UDP-D-galacturonate (R01385, EC 5.1.3.6). Catalysed by UDP-glucuronate 4-epimerase: D0B54_15105.

Name of this pathway: Biosynthesis of nucleotide sugars - Solimonas sp. K1W22B-7
KEGG pathway sok01250
Class: Pathway map

## Modules complete in this genome
* CMP-KDO biosynthesis, ribulose-5P => CMP-KDO (M00063)
* UDP-Glc biosynthesis, Glc => UDP-Glc (M00549)
* UDP-GlcNAc biosynthesis, prokaryotes, Fru-6P => UDP-GlcNAc (M00909)
* UDP-MurNAc biosynthesis, Fru-6P => UDP-MurNAc (M00995)
* UDP-GlcA/GalA biosynthesis, UDP-Glc => UDP-GlcA => UDP-GalA (M00999)
* UDP-MurNAc biosynthesis, anhMurNAc => UDP-MurNAc (M00996)
